65058.66 (emmamglass/Bacterial_Pathogens_GENRE_Database): Fatty Acid Degradation
Organism: Corynebacterium ulcerans
8 reactions and 9 genes.
The model file names no subsystems; reactions are grouped by the subsystem or pathway that their identifiers have in BiGG, VMH, KEGG or MetaCyc, so a group may be only a fragment of its pathway.
Identifiers like nzo:SAMEA4504057_0298 are KEGG genes, often of other species, which seem to stand in for this genome's matching genes.

reaction | equation | compartment | EC | gene rule | PMID
primary_alcohol:NAD+ oxidoreductase | 1-Alcohol + NAD <-> NADH + H+ + RCHO | cytosol | 1.1.1.1, 1.1.1.71 | nzo:SAMEA4504057_0298 or cun:Cul210932_2102 | -
Butanoyl-CoA:oxygen 2-oxidoreductase | Butyryl-CoA + FAD <-> Crotonyl-CoA + FADH2 | cytosol | 1.3.3.6, 1.3.8.1, 1.3.99.- | boz:DBV39_08730 or fnu:FN1424 | -
Probable Enoyl-Coa Hydratase/Isomerase | Crotonyl-CoA + H2O <-> (S)-3-Hydroxybutyryl-CoA | cytosol | 4.2.1.-, 4.2.1.17, 4.2.1.55 | cun:Cul210932_0688 or dex:HWD60_13890 or cun:Cul210932_0770 | -
Long-Chain-3-Hydroxyacyl-Coa Dehydrogenase | NAD + (S)-3-Hydroxybutyryl-CoA <-> Acetoacetyl-CoA + NADH + H+ | cytosol | 1.1.1.211, 1.1.1.35 | cbw:RR42_s3042 | -
Lauroyl-CoA:(acceptor) 2,3-oxidoreductase | FADH2 + (2E)-Dodecenoyl-CoA -> Lauroyl-CoA + FAD | cytosol | 1.3.3.6, 1.3.99.-, 1.3.99.13 | boz:DBV39_08730 | -
Octanoyl-CoA:oxygen 2-oxidoreductase | FADH2 + (2E)-Octenoyl-CoA -> Octanoyl-CoA + FAD | cytosol | 1.3.3.6, 1.3.99.-, 1.3.99.13 | boz:DBV39_08730 | -
Decanoyl-CoA:(acceptor) 2,3-oxidoreductase | FADH2 + (2E)-Decenoyl-CoA -> Decanoyl-CoA + FAD | cytosol | 1.3.3.6, 1.3.99.-, 1.3.99.13 | boz:DBV39_08730 | -
Long-chain-fatty-acid:[acyl-carrier-protein] ligase (AMP-forming) | Higher fatty acid + ATP + ACP <-> PPi + AMP + H+ + Acyl-[acyl-carrier protein] | cytosol | 6.2.1.20 | sld:T261_7593 | -

Genes: cun:Cul210932_0688, dex:HWD60_13890, cun:Cul210932_0770, nzo:SAMEA4504057_0298, cun:Cul210932_2102, cbw:RR42_s3042, boz:DBV39_08730, fnu:FN1424, sld:T261_7593